Alternate Carbon Metabolism in Escherichia coli (genome 562.58147) (part 2 of 2)
Subsystem of BiGGr 562_58147, a genome-scale metabolic model of Escherichia coli (genome 562.58147). It holds 233 reactions and 224 genes.
The model file names no subsystems; reactions are grouped by the subsystem or pathway that their identifiers have in BiGG, VMH, KEGG or MetaCyc, so a group may be only a fragment of its pathway.

- acetyl-CoA(4-) + hexanoate -> acetate + hexanoyl-CoA(4-) in the cytosol. Acetyl-CoA:hexanoate-CoA transferase (EC 2.8.3.8), encoded by GMEPEEMA_01645 and GMEPEEMA_01646.
- succinyl-CoA(5-) -> (S)-methylmalonyl-CoA(5-) in the cytosol. Methylmalonyl-CoA mutase, encoded by GMEPEEMA_00919.
- 2-dehydro-3-deoxy-D-arabinonate <-> (Z)-1,2-ethenediol + pyruvate in the cytosol. 2-dehydro-3-deoxy-D-arabinonate Aldolase, encoded by GAP.
- aldehydo-D-galacturonate <-> D-tagaturonate in the cytosol. glucuronate isomerase (D-galacturonate) (EC 5.3.1.12), encoded by GMEPEEMA_00665. Rhea 27702.
- water + 2-hydroxy-6-oxonona-2,4-dienedioate -> hydron + 2-oxopent-4-enoate + succinate(2-) in the cytosol. 2-hydroxy-6-ketonona-2,4-dienedioic acid hydrolase (EC 3.7.1.14), encoded by GMEPEEMA_03489.
- water + 2-oxopent-4-enoate -> (S)-4-hydroxy-2-oxopentanoate in the cytosol. 2-oxopent-4-enoate hydratase (EC 4.2.1.80), encoded by GMEPEEMA_03488.
- (S)-4-hydroxy-2-oxopentanoate -> acetaldehyde + pyruvate in the cytosol. 4-hydroxy-2-oxopentanoate aldolase (EC 4.1.2, 4.1.2.n4, 4.1.3.39), encoded by GMEPEEMA_03486. Rhea 22624.
- water + 2-hydroxy-6-oxonona-2,4,7-trienedioate -> fumarate(2-) + hydron + 2-oxopent-4-enoate in the cytosol. 2-hydroxy-6-ketononotrienedioate hydrolase (EC 3.7.1.14), encoded by GMEPEEMA_03489.
- water + alpha,alpha-trehalose 6-phosphate(2-) -> D-glucopyranose 6-phosphate(2-) + D-glucopyranose in the cytosol. trehalose-6-phosphate hydrolase (EC 3.2.1.122, 3.2.1.93), encoded by GMEPEEMA_04083. Rhea 23008.
- fructoselysine 6-phosphate(1-) + water <-> D-glucopyranose 6-phosphate(2-) + L-lysinium(1+) in the cytosol. Fructoselysine phosphate deglycase, encoded by GMEPEEMA_00381. Rhea 28382.
- water + alpha,alpha-trehalose 6-phosphate(2-) -> hydrogenphosphate + alpha,alpha-trehalose in the cytosol. trehalose-phosphatase (EC 3.1.3.12), encoded by GMEPEEMA_01974. Rhea 23420.
- water + alpha,alpha-trehalose -> 2 D-glucopyranose in the cytosol. alpha,alpha-trehalase (EC 3.2.1.28), encoded by GMEPEEMA_00235.
- Maltoheptaose + hydrogenphosphate <-> Maltohexaose + D-glucopyranose 1-phosphate(2-) in the cytosol. Maltodextrin phosphorylase (maltoheptaose), encoded by GMEPEEMA_00336.
- Maltohexaose + hydrogenphosphate <-> Maltopentaose + D-glucopyranose 1-phosphate(2-) in the cytosol. Maltodextrin phosphorylase (maltohexaose), encoded by GMEPEEMA_00336.
- Maltopentaose + water -> Maltotetraose + D-glucopyranose in the cytosol. Maltodextrin glucosidase (maltopentaose), encoded by GMEPEEMA_03441.
- Maltotetraose + water -> Maltotriose + D-glucopyranose in the cytosol. Maltodextrin glucosidase (maltotetraose), encoded by GMEPEEMA_03441.
- Maltotriose + water -> D-glucopyranose + maltose in the cytosol. Maltodextrin glucosidase (maltotriose), encoded by GMEPEEMA_03441.
- Maltopentaose + maltose -> Maltohexaose + D-glucopyranose in the cytosol. Amylomaltase (maltopentaose), encoded by GMEPEEMA_00337.
- Maltohexaose + water -> Maltopentaose + D-glucopyranose in the cytosol. Maltodextrin glucosidase (maltohexaose), encoded by GMEPEEMA_03441.
- Maltopentaose + hydrogenphosphate <-> Maltotetraose + D-glucopyranose 1-phosphate(2-) in the cytosol. Maltodextrin phosphorylase (maltopentaose), encoded by GMEPEEMA_00336.
- Maltotetraose + maltose -> Maltopentaose + D-glucopyranose in the cytosol. Amylomaltase (maltotetraose), encoded by GMEPEEMA_00337.
- Maltohexaose + maltose -> Maltoheptaose + D-glucopyranose in the cytosol. Amylomaltase (maltohexaose), encoded by GMEPEEMA_00337.
- Maltoheptaose + water -> Maltohexaose + D-glucopyranose in the cytosol. Maltodextrin glucosidase (maltoheptaose), encoded by GMEPEEMA_03441.
- Maltotriose + maltose -> Maltotetraose + D-glucopyranose in the cytosol. Amylomaltase (maltotriose), encoded by GMEPEEMA_00337.
- UDP-alpha-D-glucose(2-) <-> UDP-alpha-D-galactose(2-) in the cytosol. UDPglucose 4-epimerase (EC 5.1.3.2), encoded by GMEPEEMA_03096. Rhea 22168.
- ATP(4-) + D-mannopyranose -> ADP(3-) + hydron + alpha-D-mannose 6-phosphate(2-) in the cytosol. hexokinase (D-mannose:ATP) (EC 2.7.1.1, 2.7.1.7), no gene assigned.
- water + alpha-D-mannose 6-phosphate(2-) -> D-mannopyranose + hydrogenphosphate in the cytosol. mannose 6-phosphate phosphatase, encoded by GMEPEEMA_03033 or GMEPEEMA_02144 or GMEPEEMA_00006 or GMEPEEMA_04547.
- alpha-D-mannose 1-phosphate(2-) <-> alpha-D-mannose 6-phosphate(2-) in the cytosol. phosphomannomutase (EC 5.4.2.8), encoded by GAP.
- ATP(4-) + L-ribulose -> ADP(3-) + hydron + L-ribulose 5-phosphate(2-) in the cytosol. L-ribulokinase (L-ribulose) (EC 2.7.1.16), encoded by GMEPEEMA_03861. Rhea 22072.
- 2-dehydro-3-deoxy-D-gluconate + ATP(4-) -> 2-dehydro-3-deoxy-6-phosphonato-D-gluconate(3-) + ADP(3-) + hydron in the cytosol. 2-dehydro-3-deoxygluconokinase (EC 2.7.1.178, 2.7.1.45), encoded by GMEPEEMA_00228. Rhea 14797.
- ATP(4-) + D-tagatopyranose 1-phosphate(2-) -> ADP(3-) + hydron + D-tagatofuranose 1,6-bisphosphate(4-) in the cytosol. Phosphofructokinase, encoded by GMEPEEMA_04429.
- ATP(4-) + beta-D-fructofuranose 1-phosphate(2-) -> ADP(3-) + beta-D-fructofuranose 1,6-bisphosphate(4-) + hydron in the cytosol. fructose-1-phosphate kinase (EC 2.7.1.56), encoded by GMEPEEMA_01699. Rhea 14213.
- ATP(4-) + L-fuculose -> ADP(3-) + L-fuculose 1-phosphate(2-) + hydron in the cytosol. L-fuculokinase (EC 2.7.1.51), encoded by GMEPEEMA_01053. Rhea 12376.
- N-acetyl-D-mannosamine + ATP(4-) -> N-acetyl-D-mannopyranosamine 6-phosphate(2-) + ADP(3-) + hydron in the cytosol. N-acetyl-D-mannosamine kinase (EC 2.7.1.60), encoded by GMEPEEMA_00529.
- N-acetyl-D-mannopyranosamine 6-phosphate(2-) <-> N-acetyl-D-glucosamine 6-phosphate(2-) in the cytosol. N-acetylmannosamine 6-phosphate epimerase (EC 5.1.3.9), encoded by GMEPEEMA_00528.
- N-acetyl-D-glucosamine 6-phosphate(2-) + water -> acetate + alpha-D-glucosamine 6-phosphate(1-) in the cytosol. N-acetylglucosamine-6-phosphate deacetylase (EC 3.5.1.25), encoded by GMEPEEMA_03182.
- alpha-D-glucosamine 6-phosphate(1-) + water -> beta-D-fructofuranose 6-phosphate(2-) + ammonium in the cytosol. glucosamine-6-phosphate deaminase (EC 3.5.99.6), encoded by GMEPEEMA_03181. Rhea 12172.
- 2-dehydro-3-deoxy-D-galactonate + ATP(4-) -> 6-phosphonato-2-dehydro-3-deoxy-D-galactate(3-) + ADP(3-) + hydron in the cytosol. 2-dehydro-3-deoxygalactonokinase (EC 2.7.1.178, 2.7.1.58), encoded by GMEPEEMA_00009. Rhea 16525.
- ATP(4-) + fructosyllysine(1+) -> ADP(3-) + fructoselysine 6-phosphate(1-) + hydron in the cytosol. Fructoselysine Kinase, encoded by GMEPEEMA_00379. Rhea 28378.
- ATP(4-) + alpha-D-ribose 1-phosphate(2-) -> ADP(3-) + hydron + alpha-D-ribose 1,5-bisphosphate(4-) in the cytosol. ribose 1-phosphokinase, no gene assigned. Rhea 29775.
- ATP(4-) + alpha-D-ribose 1,5-bisphosphate(4-) -> ADP(3-) + 5-O-phosphonato-alpha-D-ribofuranosyl diphosphate(5-) in the cytosol. ribose-1,5-bisphosphokinase (EC 2.7.4.23), encoded by GMEPEEMA_04238. Rhea 20109.
- aldehydo-D-allose + ATP(4-) -> ADP(3-) + D-allose 6-phosphate(2-) + hydron in the cytosol. Allose kinase (EC 2.7.1.55), encoded by GMEPEEMA_04248. Rhea 14805.
- D-allose 6-phosphate(2-) <-> D-psicose 6-phosphate(2-) in the cytosol. Allose 6-phosphate isomerase (EC 5.3.1.6), encoded by GMEPEEMA_04242. Rhea 28430.
- ATP(4-) + L-rhamnulose -> ADP(3-) + hydron + L-rhamnulose 1-phosphate(2-) in the cytosol. rhamnulokinase (EC 2.7.1.5), encoded by GMEPEEMA_04467. Rhea 20117.
- ATP(4-) + L-xylulose -> ADP(3-) + hydron + L-xylulose 5-phosphate(2-) in the cytosol. L-xylulokinase (EC 2.7.1.53), encoded by GMEPEEMA_03861 or GMEPEEMA_00170. Rhea 18869.
- ATP(4-) + 6-deoxy-6-sulfo-D-fructofuranose(1-) -> ADP(3-) + hydron + 6-deoxy-6-sulfo-D-fructofuranose 1-phosphate(3-) in the cytosol. 6-deoxy-6-sulfofructose kinase, encoded by GMEPEEMA_04491. Rhea 40443.
- 6-deoxy-6-sulfo-D-fructofuranose 1-phosphate(3-) -> glycerone phosphate(2-) + 3-sulfolactaldehyde(1-) in the cytosol. 6-deoxy-6-sulfofructose-1-phosphate aldolase, encoded by GMEPEEMA_04493.
- ATP(4-) + methylphosphonate(1-) -> adenine + alpha-D-ribose 1-methylphosphonate 5-triphosphate(5-) in the cytosol. ?-D-ribose 1-methylphosphonate 5-triphosphate synthase, encoded by GMEPEEMA_04236 and GMEPEEMA_04232 and GMEPEEMA_04233 and GMEPEEMA_04231. Rhea 34679.
- water + alpha-D-ribose 1-methylphosphonate 5-triphosphate(5-) -> hydron + diphosphate(3-) + alpha-D-ribose 1-methylphosphonate 5-phosphate(3-) in the cytosol. RPnTP hydrolase, encoded by GMEPEEMA_04237. Rhea 34683.
- alpha-D-ribose 1-methylphosphonate 5-phosphate(3-) -> methane + 5-phosphonato-alpha-D-ribose cyclic-1,2-phosphate(3-) in the cytosol. carbon-phosphorous lyase, encoded by GMEPEEMA_04234.
- water + 5-phosphonato-alpha-D-ribose cyclic-1,2-phosphate(3-) -> hydron + alpha-D-ribose 1,5-bisphosphate(4-) in the cytosol. 5-phospho-?-D-ribosyl 1,2-cyclic phosphate phosphodiesterase, encoded by GMEPEEMA_04240. Rhea 34795.
- D-ribulose 5-phosphate(2-) <-> aldehydo-D-arabinose 5-phosphate(2-) in the cytosol. arabinose-5-phosphate isomerase (EC 5.3.1.13), encoded by GMEPEEMA_00558 or GMEPEEMA_01149. Rhea 23104.
- L-rhamnopyranose <-> L-rhamnulose in the cytosol. L-rhamnose isomerase (EC 5.3.1.14), encoded by GMEPEEMA_04468. Rhea 23160.
- L-tartrate(2-) -> water + oxaloacetate(2-) in the cytosol. L(+)-tartrate dehydratase (EC 4.2.1.32), encoded by GMEPEEMA_00695 and GMEPEEMA_00696. Rhea 15413.
- D-mannonate -> 2-dehydro-3-deoxy-D-gluconate + water in the cytosol. D-mannonate hydrolyase (EC 4.2.1.8), encoded by GMEPEEMA_03999. Rhea 20097.
- D-altronate -> 2-dehydro-3-deoxy-D-gluconate + water in the cytosol. altronate hydrolase (EC 4.2.1.7), encoded by GMEPEEMA_04144. Rhea 15957.
- water + lactose -> alpha-D-galactose + D-glucopyranose in the cytosol. b-galactosidase (EC 3.2.1.108, 3.2.1.23), encoded by GMEPEEMA_03494.
- D-xylopyranose <-> D-xylulose in the cytosol. xylose isomerase (EC 5.3.1.5), encoded by GMEPEEMA_00185.
- 2-phosphonatoglycolate(3-) + water -> glycolate + hydrogenphosphate in the cytosol. Phosphoglycolate phosphatase (EC 3.1.3.18), encoded by GMEPEEMA_00368. Rhea 14369.
- glycolate + ubiquinone-8 -> glyoxylate + ubiquinol-8 in the cytosol. Glycolate oxidase, encoded by GMEPEEMA_00782 and GMEPEEMA_00783 and GMEPEEMA_00784.
- glycolate + menaquinone-8 -> glyoxylate + menaquinol-8 in the cytosol. Glycolate oxidase, encoded by GMEPEEMA_00782 and GMEPEEMA_00783 and GMEPEEMA_00784.
- 2-demethylmenaquinone-8 + glycolate -> 2-demethylmenaquinol-8 + glyoxylate in the cytosol. Glycolate oxidase, encoded by GMEPEEMA_00782 and GMEPEEMA_00783 and GMEPEEMA_00784.
- adenosine + water -> adenine + D-ribofuranose in the cytosol. adenosine hydrolase (EC 3.2.2.1, 3.2.2.7, 3.2.2.8), encoded by GMEPEEMA_03894. Rhea 18669.
- aldehydo-L-arabinose <-> L-ribulose in the cytosol. L-arabinose isomerase (EC 5.3.1.4, 5.3.1.5), encoded by GMEPEEMA_03862.
- water + melibiose -> alpha-D-galactose + D-glucopyranose in the cytosol. a-galactosidase (melibiose) (EC 3.2.1.20, 3.2.1.22), encoded by GMEPEEMA_04212.
- alpha-L-fucose <-> L-fuculose in the cytosol. L-fucose isomerase (EC 5.3.1.3), encoded by GMEPEEMA_01054.
- L-ascorbate-6-phosphate + water -> 3-dehydro-L-gulonate 6-phosphate + hydron in the cytosol. L-ascorbate 6-phosphate lactonase, encoded by GMEPEEMA_04130.
- water + 2-O-(6-phospho-alpha-D-mannosyl)-D-glycerate -> D-glycerate + alpha-D-mannose 6-phosphate(2-) in the cytosol. 2-O-alpha-mannosyl-6-phosphate-D-glycerate hydrolase (EC 3.2.1.170), encoded by GMEPEEMA_03124. Rhea 27866.
- N-acetyl-beta-muramate 6-phosphate + water -> N-acetyl-D-glucosamine 6-phosphate(2-) + (R)-lactate in the cytosol. N-acetylmuramate 6-phosphate hydrolase (EC 4.2.1.126), encoded by GMEPEEMA_01392.
- cytidine + water -> cytosine + D-ribofuranose in the cytosol. Cytidine hydrolase (EC 3.2.2.3, 3.2.2.8), encoded by GMEPEEMA_01705 or GMEPEEMA_03203 or GMEPEEMA_03894. Rhea 27958.
- 2-oxoglutarate(2-) + dioxygen + taurine -> ammonioacetaldehyde + carbon dioxide + hydron + sulfite + succinate(2-) in the cytosol. Taurine dioxygenase (EC 1.14.11.17), encoded by GMEPEEMA_03471.
- 2-deoxy-alpha-D-ribose 1-phosphate(2-) <-> 2-deoxy-D-ribofuranose 5-phosphate(2-) in the cytosol. phosphopentomutase 2 (deoxyribose) (EC 5.4.2.7), encoded by GMEPEEMA_03944. Rhea 27658.
- 2-deoxy-D-ribofuranose 5-phosphate(2-) -> acetaldehyde + glyceraldehyde 3-phosphate(2-) in the cytosol. deoxyribose-phosphate aldolase (EC 4.1.2.4), encoded by GMEPEEMA_03946.
- N-acetyl-beta-neuraminate -> N-acetyl-D-mannosamine + pyruvate in the cytosol. N-Acetylneuraminate lyase (EC 4.1.3.3), encoded by GMEPEEMA_00526.
- D-glucarate(2-) -> 5-dehydro-4-deoxy-D-glucarate(2-) + water in the cytosol. glucarate dehydratase (EC 4.2.1.40), encoded by GMEPEEMA_01068 or GMEPEEMA_01069. Rhea 14573.
- 5-dehydro-4-deoxy-D-glucarate(2-) -> 2-hydroxy-3-oxopropanoate + pyruvate in the cytosol. 5-dehydro-4-deoxyglucarate aldolase (EC 4.1.2.20), encoded by GMEPEEMA_00634. Rhea 27726.
- 3-hydroxypyruvate <-> 2-hydroxy-3-oxopropanoate in the cytosol. hydroxypyruvate isomerase (EC 5.3.1.22), encoded by GMEPEEMA_03338. Rhea 11952.
- arbutin 6-phosphate(2-) + water -> D-glucopyranose 6-phosphate(2-) + hydroquinone in the cytosol. Arbutin 6-phosphate glucohydrolase (EC 3.2.1.86), encoded by GMEPEEMA_00934 or GMEPEEMA_04648 or GMEPEEMA_01141.
- 6 water + myo-inositol hexakisphosphate(12-) -> myo-inositol + 6 hydrogenphosphate in the periplasm. Phytase (periplasm), encoded by GMEPEEMA_02873.
- water + alpha,alpha-trehalose -> 2 D-glucopyranose in the periplasm. alpha,alpha-trehalase (periplasm) (EC 3.2.1.28), encoded by GMEPEEMA_02626.
- L-lyxopyranose -> L-xylulose in the cytosol. Lyxose isomerase (EC 5.3.1.-), encoded by GMEPEEMA_04468. Rhea 28058.
- beta-D-galactose -> alpha-D-galactose in the periplasm. aldose-1-epimerase (EC 5.1.3.3), encoded by GMEPEEMA_03099. Rhea 28675.
- water + UDP-alpha-D-galactose(2-) -> alpha-D-galactose 1-phosphate(2-) + 2 hydron + uridine 5'-monophosphate(2-) in the periplasm. UDPgalactose pyrophosphohydrolase (EC 3.6.1.45), encoded by GMEPEEMA_03365.
- alpha-D-galactose 1-phosphate(2-) + water -> alpha-D-galactose + hydrogenphosphate in the periplasm. D-galactose 1-phosphatase (EC 3.1.3.94), encoded by GMEPEEMA_02853.
- water + UDP-N-acetyl-alpha-D-glucosamine(2-) -> N-acetyl-alpha-D-glucosamine 1-phosphate(2-) + 2 hydron + uridine 5'-monophosphate(2-) in the periplasm. UDP-N-acetyl-D-glucosamine pyrophosphohydrolase (periplasm) (EC 3.6.1.45), encoded by GMEPEEMA_03365. Rhea 29547.
- N-acetyl-alpha-D-glucosamine 1-phosphate(2-) + water -> N-acetyl-D-glucosamine + hydrogenphosphate in the periplasm. N-acetyl-D-glucosamine 1-phosphatase (periplasm) (EC 3.1.3.10), no gene assigned.
- water + UDP-N-acetyl-alpha-D-galactosamine(2-) -> N-acetyl-alpha-D-galactosamine 1-phosphate(2-) + 2 hydron + uridine 5'-monophosphate(2-) in the periplasm. UDP-N-acetyl-D-galactosamine pyrophosphohydrolase (periplasm) (EC 3.6.1.45), encoded by GMEPEEMA_03365. Rhea 29851.
- N-acetyl-alpha-D-galactosamine 1-phosphate(2-) + water -> N-acetyl-alpha-D-galactosamine + hydrogenphosphate in the periplasm. N-acetyl-D-galactosamine 1-phosphatase (periplasm) (EC 3.1.3.10), no gene assigned.
- water + UDP-alpha-D-glucuronate(3-) -> 1-phosphonato-alpha-D-glucuronate(3-) + 2 hydron + uridine 5'-monophosphate(2-) in the periplasm. UDP-D-glucuronate pyrophosphohydrolase (periplasm), encoded by GMEPEEMA_03365. Rhea 29559.
- 1-phosphonato-alpha-D-glucuronate(3-) + water -> D-glucopyranuronate + hydrogenphosphate in the periplasm. Glucuronate 1-phosphate phosphatase (periplasm), no gene assigned.
- 2,3-diaminopropionate + water -> 2 ammonium + pyruvate in the cytosol. 2,3-diaminopropionate amonnia lyase, encoded by GMEPEEMA_00964.
- water + lactose -> alpha-D-galactose + D-glucopyranose in the periplasm. b-galactosidase (EC 3.2.1.108, 3.2.1.23), encoded by GMEPEEMA_01736.
- D-arabinopyranose <-> D-ribulose in the cytosol. L-fucose isomerase (EC 5.3.1.3), encoded by GMEPEEMA_01054. Rhea 13849.
- water + D-ribofuranose 5-phosphate(2-) -> hydrogenphosphate + D-ribofuranose in the periplasm. ribose 5-phosphate phosphatase, encoded by GMEPEEMA_04286 or GMEPEEMA_03459. Rhea 29471.
- 1,4-alpha-D-glucan -> Maltohexaose in the cytosol. Alpha-amylase, encoded by GMEPEEMA_01945.
- 1,4-alpha-D-glucan -> Maltohexaose in the periplasm. Alpha-amylase (periplasm), encoded by GMEPEEMA_00179.
- water + uridine -> D-ribofuranose + uracil in the cytosol. Uridine hydrolase (EC 3.2.2.3), encoded by GMEPEEMA_01705 or GMEPEEMA_03203 or GMEPEEMA_03894. Rhea 15577.
- galactarate(2-) -> 5-dehydro-4-deoxy-D-glucarate(2-) + water in the cytosol. galactarate dehydratase (EC 4.2.1.42), encoded by GMEPEEMA_00632. Rhea 16005.
- glycerol 2-phosphate(2-) + water -> glycerol + hydrogenphosphate in the periplasm. glycerol 2-phosphate phosphatase (periplasmic) (EC 3.1.3.19), encoded by GMEPEEMA_04286 or GMEPEEMA_03459. Rhea 13105.
- water + UDP-alpha-D-glucose(2-) -> D-glucopyranose 1-phosphate(2-) + 2 hydron + uridine 5'-monophosphate(2-) in the periplasm. UDPglucose pyrophosphohydrolase (EC 3.6.1.45, 3.6.1.8, 3.6.1.9), encoded by GMEPEEMA_03365.
- D-galactonate -> 2-dehydro-3-deoxy-D-galactonate + water in the cytosol. galactonate dehydratase (EC 4.2.1.140, 4.2.1.6), encoded by GMEPEEMA_00011. Rhea 18649.
- 2-deoxy-D-glucopyranose 6-phosphate(2-) + water -> 2-deoxy-D-glucopyranose + hydrogenphosphate in the cytosol. 2-deoxyglucose-6-phosphatase (EC 3.1.3.68), encoded by GMEPEEMA_04547 or GMEPEEMA_02144 or GMEPEEMA_01571 or GMEPEEMA_03398. Rhea 22236.
- 6-phosphonato-beta-D-glucosyl-(1->4)-D-glucose(2-) + water -> D-glucopyranose 6-phosphate(2-) + D-glucopyranose in the cytosol. 6-phospho-beta-glucosidase, encoded by GMEPEEMA_02137 or GMEPEEMA_01141 or GMEPEEMA_04648. Rhea 10772.
- D-tartrate(2-) -> water + oxaloacetate(2-) in the cytosol. D(-)-tartrate dehydratase (EC 4.2.1.81), encoded by GMEPEEMA_04209. Rhea 18289.
- psicosyllysine(1+) <-> fructosyllysine(1+) in the cytosol. fructoselysine 3-epimerase, encoded by GMEPEEMA_00380. Rhea 28390.
- c-di-GMP(2-) + water -> pGpG(3-) + hydron in the cytosol. cyclic bis(3->5')diguanylate phosphodiesterase, encoded by GMEPEEMA_01324 or GMEPEEMA_02349 or GMEPEEMA_00229 or GMEPEEMA_02527 or GMEPEEMA_03523. Rhea 24902.
- 1-O-methyl-Beta-D-glucuronate + water -> D-glucopyranuronate + methanol in the cytosol. 1-O-Methyl-Beta-D-glucuronidase, encoded by GMEPEEMA_02257.
- glycerol 2-phosphate(2-) + water -> glycerol + hydrogenphosphate in the cytosol. glycerol-2-phosphate phosphatase (EC 3.1.3.19), encoded by GMEPEEMA_01293. Rhea 13105.
- 2,2'-dithiodiethanol + 2 glutathionate(1-) -> glutathione disulfide(2-) + 2 mercaptoethanol in the cytosol. 2-hydroxyethyldisulfide reductase, encoded by GMEPEEMA_00765 or GMEPEEMA_01562.
- D-5-phenylhydantoin + water -> N-carbamoyl-D-phenylglycine in the cytosol. phenylhydantoinase, encoded by GMEPEEMA_00962. Rhea 51664.
- 3,4-dihydroxyphenylacetyl-CoA(4-) + water -> (3,4-dihydroxyphenyl)acetate + coenzyme A(4-) + hydron in the cytosol. hydroxyphenylacetyl-CoA thioesterase, encoded by GMEPEEMA_02445. Rhea 70419.
- diacetylchitobiose-6'-phosphate(2-) + water -> acetate + N'-monoacetylchitobiose-6'-phosphate(1-) in the cytosol. chito-oligosaccharide mono-deacetylase, encoded by GMEPEEMA_02138. Rhea 35083.
- water + N'-monoacetylchitobiose-6'-phosphate(1-) -> N-acetyl-D-glucosamine 6-phosphate(2-) + 2-ammonio-2-deoxy-D-glucopyranose in the cytosol. monoacetylchitobiose-6-phosphate hydrolase, encoded by GMEPEEMA_02137. Rhea 35087.
- D-erythrose 4-phosphate(2-) + water -> D-erythrose + hydrogenphosphate in the cytosol. erythrose-4-phosphate phosphatase, encoded by GMEPEEMA_03033 or GMEPEEMA_01571 or GMEPEEMA_01168 or GMEPEEMA_04547 or GMEPEEMA_02144. Rhea 66376.
- water + D-ribulose 5-phosphate(2-) -> hydrogenphosphate + D-ribulose in the cytosol. Ribulose-5-Phosphate Phosphatase, encoded by GMEPEEMA_01571.
- 3-phosphonatooxypyruvate(3-) + water -> 3-hydroxypyruvate + hydrogenphosphate in the cytosol. 3-phosphohydroxypyruvate phosphatase, encoded by GMEPEEMA_02058. Rhea 35543.
- L-rhamnonate <-> water + 2-dehydro-3-deoxy-L-rhamnonate in the cytosol. L-rhamnonate dehydratase, encoded by GMEPEEMA_01620. Rhea 23080.
- water + 3-(alpha-D-6-sulfoquinovosyl)-sn-glycerol(1-) -> glycerol + 6-sulfo-alpha-D-quinovose(1-) in the cytosol. sulfoquinovosidase, encoded by GMEPEEMA_04496. Rhea 70727.
- 6-sulfo-alpha-D-quinovose(1-) -> 6-deoxy-6-sulfo-D-fructofuranose(1-) in the cytosol. sulfoquinovose isomerase, encoded by GMEPEEMA_04494.
- beta-D-fructofuranose 1-phosphate(2-) + water -> beta-D-fructofuranose + hydrogenphosphate in the cytosol. D-fructose 1-phosphate phosphatase, encoded by GMEPEEMA_01168 or GMEPEEMA_01571 or GMEPEEMA_03033 or GMEPEEMA_00006.
- 2-hydroxycyclohepta-1,4,6-triene-1-carboxyl-CoA + water -> 2-hydroxycyclohepta-1,4,6-triene-1-carboxylate + coenzyme A(4-) in the cytosol. 2-hydroxycyclohepta-1,4,6-triene-1-carboxyl-CoA thioesterase, encoded by GMEPEEMA_02441.
- D-xylonate <-> 2-dehydro-3-deoxy-D-arabinonate + water in the cytosol. D-xylonate dehydratase, encoded by GAP. Rhea 19157.